# Cardiolipin Biosynthesis CL(8:0/15:0/17:0/a-21:0) (SMP0310842)

Organism: Mus musculus
Category: Metabolite Pathway / Metabolic

## Description
Cardiolipin (CL) is an important component of the inner mitochondrial membrane where it constitutes about 20% of the total lipid composition. It is essential for the optimal function of numerous enzymes that are involved in mitochondrial energy metabolism (Wikipedia). Cardiolipin biosynthesis occurs mainly in the mitochondria, but there also exists an alternative synthesis route for CDP-diacylglycerol that takes place in the endoplasmic reticulum. This second route may supplement this pathway. All membrane-localized enzymes are coloured dark green in the image. First, dihydroxyacetone phosphate (or glycerone phosphate) from glycolysis is used by the cytosolic enzyme glycerol-3-phosphate dehydrogenase [NAD(+)] to synthesize sn-glycerol 3-phosphate. Second, the mitochondrial outer membrane enzyme glycerol-3-phosphate acyltransferase esterifies an acyl-group to the sn-1 position of sn-glycerol 3-phosphate to form 1-acyl-sn-glycerol 3-phosphate (lysophosphatidic acid or LPA). Third, the enzyme 1-acyl-sn-glycerol-3-phosphate acyltransferase converts LPA into phosphatidic acid (PA or 1,2-diacyl-sn-glycerol 3-phosphate) by esterifying an acyl-group to the sn-2 position of the glycerol backbone. PA is then transferred to the inner mitochondrial membrane to continue cardiolipin synthesis. Fourth, magnesium-dependent phosphatidate cytidylyltransferase catalyzes the conversion of PA into CDP-diacylglycerol. Fifth, CDP-diacylglycerol--glycerol-3-phosphate 3-phosphatidyltransferase synthesizes phosphatidylglycerophosphate (PGP). Sixth, phosphatidylglycerophosphatase and protein-tyrosine phosphatase dephosphorylates PGP to form phosphatidylglycerol (PG). Last, cardiolipin synthase catalyzes the synthesis of cardiolipin by transferring a phosphatidyl group from a second CDP-diacylglycerol to PG. It requires a divalent metal cation cofactor.

## Proteins
Glycerol-3-phosphate dehydrogenase [NAD(+)], cytoplasmic (Gpd1, P13707); Glycerol-3-phosphate dehydrogenase [NAD(+)], cytoplasmic (Gpd1, Q5DTS5); 1-Acyl-sn-glycerol-3-phosphate acyltransferase epsilon (Agpat5, Q9D1E8); 1-acyl-sn-glycerol-3-phosphate acyltransferase epsilon (Agpat5, Q8CGN6); Phosphatidate cytidylyltransferase 2 (Cds2, Q99L43); Phosphatidate cytidylyltransferase 2 (Cds2, Q6NSU1); CDP-diacylglycerol--glycerol-3-phosphate 3-phosphatidyltransferase, mitochondrial (Pgs1, Q8BHF7); CDP-diacylglycerol--glycerol-3-phosphate 3-phosphatidyltransferase, mitochondrial (Pgs1, Q8R4R7); Phosphatidylglycerophosphatase and protein-tyrosine phosphatase 1 (Ptpmt1, Q66GT5); Phosphatidylglycerophosphatase and protein-tyrosine phosphatase 1 (Ptpmt1, Q9D622); Glycerol-3-phosphate acyltransferase; Cardiolipin synthase

## Genes in the diagram
Gpam, Crls1

## Metabolites
Coenzyme A; Cytidine monophosphate; Cytidine triphosphate; Dihydroxyacetone phosphate; Glycerol 3-phosphate; Hydrogen Ion; LysoPA(8:0/0:0); NAD; NADH; Octanoyl-CoA; PA(8:0/15:0); Pentadecanoyl-CoA; PG(16:0/16:0); Phosphate; Pyrophosphate; Water

## Reactions among these elements
1. Dihydroxyacetone phosphate + NADH => Glycerol 3-phosphate + NAD; catalyst: Glycerol-3-phosphate dehydrogenase [NAD(+)], cytoplasmic (Gpd1)
2. Octanoyl-CoA + Glycerol 3-phosphate => Coenzyme A + LysoPA(8:0/0:0); catalyst: Glycerol-3-phosphate acyltransferase (Gpam)
3. LysoPA(8:0/0:0) + Pentadecanoyl-CoA => Coenzyme A + PA(8:0/15:0); catalyst: 1-Acyl-sn-glycerol-3-phosphate acyltransferase epsilon

## References
PMID 3027100, PMID 3755721, PMID 3015943, PMID 1721057, PMID 16682971, PMID 16141072